One subsystem of AGORA2 Acinetobacter baumannii 6014059, a genome-scale metabolic model of Acinetobacter baumannii 6014059, version 2.01: 8 reactions and 11 genes.

- 5-Carboxymethyl-2-hydroxymuconate <-> 5-Carboxy-2-oxohept-3-enedioate in the cytosol. 5 carboxymethyl 2 hydroxymuconate delta isomerase (EC 5.3.3.10), encoded by Acinetobacter_baumannii_6014059__.RAST.CDS.2760. MetaNetX MNXR81415.
- 4-hydroxyphenylacetate + ATP + CoA <-> AMP + 4-Hydroxyphenylacetyl-CoA + Diphosphate in the cytosol. phenylacetate-CoA ligase (hydroxyphenylacetate) (EC 6.2.1.-), no gene assigned.
- 3-(4-hydroxyphenyl)pyruvate + CoA + Oxidized ferredoxin + H+ <-> CO2 + Reduced ferredoxin + 4-Hydroxyphenylacetyl-CoA in the cytosol. indolepyruvate ferredoxin oxidoreductase (hydroxyphenylpyvurate) (EC 1.2.7.8), no gene assigned.
- NAD+ + Prephenate -> 3-(4-hydroxyphenyl)pyruvate + CO2 + NADH in the cytosol. prephenate dehydrogenase (EC 1.3.1.12), encoded by Acinetobacter_baumannii_6014059__.RAST.CDS.2548. MetaNetX MNXR4402.
- 3-(4-hydroxyphenyl)pyruvate + O2 -> CO2 + homogentisate in the cytosol. 4-Hydroxyphenylpyruvate:Oxygen Oxidoreductase (EC 1.13.11.27), encoded by Acinetobacter_baumannii_6014059__.RAST.CDS.904. Rhea 16192; KEGG R02521; MetaNetX MNXR94843.
- 2-Oxoglutarate + L-tyrosine <-> 3-(4-hydroxyphenyl)pyruvate + L-glutamate in the cytosol. Tyrosine Transaminase (EC 2.6.1.1, 2.6.1.5, 2.6.1.57, 2.6.1.9), encoded by (Acinetobacter_baumannii_6014059__.RAST.CDS.3764 or Acinetobacter_baumannii_6014059__.RAST.CDS.925 or Acinetobacter_baumannii_6014059__.RAST.CDS.3254 or Acinetobacter_baumannii_6014059__.RAST.CDS.31 or Acinetobacter_baumannii_6014059__.RAST.CDS.2388) or Acinetobacter_baumannii_6014059__.RAST.CDS.2905 or (unknown gene and Acinetobacter_baumannii_6014059__.RAST.CDS.806). KEGG R00734; MetaNetX MNXR105000.
- NADP+ + Prephenate -> 3-(4-hydroxyphenyl)pyruvate + CO2 + NADPH in the cytosol. PrephenateNADP+ oxidoreductase(decarboxylating) (EC 1.3.1.13), encoded by Acinetobacter_baumannii_6014059__.RAST.CDS.2548. MetaNetX MNXR4403.
- H2O + O2 + Tyramine -> (4-hydroxyphenyl)acetaldehyde + Hydrogen peroxide + Ammonium in the cytosol. Tyramine:Oxygen Oxidoreductase (Deaminating) (Flavin-Containing) (Cytosol) (EC 1.4.3.21, 1.4.3.4, 1.4.9.2, 1.4.99.4), encoded by Acinetobacter_baumannii_6014059__.RAST.CDS.3010. KEGG R02382; MetaNetX MNXR104996.

Genes: Acinetobacter_baumannii_6014059__.RAST.CDS.904, Acinetobacter_baumannii_6014059__.RAST.CDS.2760, Acinetobacter_baumannii_6014059__.RAST.CDS.2548, Acinetobacter_baumannii_6014059__.RAST.CDS.3010, Acinetobacter_baumannii_6014059__.RAST.CDS.3764, Acinetobacter_baumannii_6014059__.RAST.CDS.925, Acinetobacter_baumannii_6014059__.RAST.CDS.3254, Acinetobacter_baumannii_6014059__.RAST.CDS.31, Acinetobacter_baumannii_6014059__.RAST.CDS.2388, Acinetobacter_baumannii_6014059__.RAST.CDS.2905, Acinetobacter_baumannii_6014059__.RAST.CDS.806

Subsystem: Tyrosine metabolism